Path2Models BMID000000141307: Purine metabolism
Organism: Isoptericola variabilis (strain 225)
87 reactions and 111 genes.
The model assigns no subsystems; reactions are grouped by the KEGG pathway of their KEGG reaction, so a group may be only a fragment of its pathway. Arrows are two-way because the pipeline did not curate directions.

- pyruvate + ATP <=> H(+) + ADP + phosphoenolpyruvate in the intracellular. ATP:pyruvate 2-O-phosphotransferase (EC 2.7.1.40), encoded by Isova_1466 or Isova_1177 or MetaCyc_GI39_1491_MONOMER.
- H(+) + pyruvate + GTP <=> H(+) + GDP(2-) + phosphoenolpyruvate in the intracellular. GTP:pyruvate 2-O-phosphotransferase (EC 2.7.1.40), encoded by Isova_1466 or Isova_1177.
- thioredoxin + GDP(2-) <=> thioredoxin disulfide + H2O + dGDP in the intracellular. 2'-Deoxyguanosine 5'-diphosphate:oxidized-thioredoxin 2'-oxidoreductase (EC 1.17.4.1), encoded by Isova_2282 or Isova_2283 or MetaCyc_GI39_2327_MONOMER.
- dGDP + ADP <=> ATP + dGMP(2-) in the intracellular. ATP:dGMP phosphotransferase (EC 2.7.4.12, 2.7.4.8), encoded by Isova_1602.
- H2O + dGMP(2-) <=> 2'-deoxyguanosine + phosphate in the intracellular. 2'-Deoxyguanosine 5'-monophosphate phosphohydrolase (EC 3.1.3.2, 3.1.3.31, 3.1.3.5, 3.1.3.6, 3.6.1.11), encoded by Isova_1438 or Isova_2941.
- guanine + 2-deoxy-alpha-D-ribose 1-phosphate(2-) <=> 2'-deoxyguanosine + phosphate in the intracellular. Deoxyguanosine:orthophosphate ribosyltransferase (EC 2.4.2.1, 2.4.2.4), encoded by Isova_0977.
- H2O + dGTP(3-) <=> H(+) + triphosphate(4-) + 2'-deoxyguanosine in the intracellular. dGTP triphosphohydrolase (EC 3.1.5.1), encoded by Isova_1938.
- H(+) + dGMP(2-) + ADP <=> ATP + 2'-deoxyguanosine in the intracellular. ATP:deoxyguanosine 5'-phosphotransferase (EC 2.7.1.113, 2.7.1.74), encoded by Isova_1438 or Isova_2941.
- H2O + dGTP(3-) <=> H(+) + diphosphate(3-) + dGMP(2-) in the intracellular. 2'-Deoxyguanosine 5'-triphosphate diphosphohydrolase (EC 3.5.4.25, 3.6.1.-, 3.6.1.19, 3.6.1.23, 3.6.1.55, 3.6.1.56), encoded by Isova_1031.
- H2O + L-glutamine zwitterion + 5-phosphoribosyl diphosphate <=> diphosphate(3-) + 5-phosphonato-D-ribosylaminium(1-) + L-glutamate in the intracellular. 5-phosphoribosylamine:diphosphate phospho-alpha-D-ribosyltransferase (glutamate-amidating) (EC 2.4.2.14), encoded by Isova_0348 or MetaCyc_GI39_351_MONOMER.
- H2O + 5'-xanthylate(2-) + ATP + L-glutamine zwitterion <=> 2 H(+) + diphosphate(3-) + GMP(3-) + AMP + L-glutamate in the intracellular. Xanthosine-5'-phosphate:L-glutamine amido-ligase (AMP-forming) (EC 6.3.4.1, 6.3.5.2), encoded by Isova_0740 or Isova_2713 or MetaCyc_GI39_1684_MONOMER or MetaCyc_GI39_2650_MONOMER or MetaCyc_GI39_2763_MONOMER or MetaCyc_GI39_752_MONOMER.
- H2O + ATP + L-glutamine zwitterion + N(2)-formyl-N(1)-(5-phospho-D-ribosyl)glycinamide(2-) <=> H(+) + 2-(Formamido)-N1-(5-prime-phosphoribosyl)acetamidine + ADP + L-glutamate + phosphate in the intracellular. 5'-Phosphoribosylformylglycinamide:L-glutamine amido-ligase (ADP-forming) (EC 6.3.5.3), encoded by Isova_0319 or Isova_0320 or Isova_0340 or MetaCyc_GI39_322_MONOMER or MetaCyc_GI39_323_MONOMER or MetaCyc_GI39_343_MONOMER.
- H(+) + ATP + 2-(Formamido)-N1-(5-prime-phosphoribosyl)acetamidine <=> H(+) + 5-amino-1-(5-phosphonato-D-ribosyl)imidazol-3-ium + ADP + phosphate in the intracellular. 2-(Formamido)-N1-(5-phosphoribosyl)acetamidine cyclo-ligase (ADP-forming) (EC 6.3.3.1), encoded by Isova_0349 or MetaCyc_GI39_352_MONOMER.
- 2 H(+) + 5-carboxylatoamino-1-(5-O-phosphonato-D-ribosyl)imidazole(3-) + ADP + phosphate <=> ATP + 5-amino-1-(5-phosphonato-D-ribosyl)imidazol-3-ium + bicarbonate in the intracellular. 5-amino-1-(5-phospho-D-ribosyl)imidazole:carbon-dioxide ligase (ADP-forming) (EC 6.3.4.18), encoded by Isova_2420 or MetaCyc_GI39_2465_MONOMER.
- 2 H(+) + 5-amino-1-(5-phosphonato-D-ribosyl)imidazole-4-carboxylate <=> CO(2) + 5-amino-1-(5-phosphonato-D-ribosyl)imidazol-3-ium in the intracellular. 1-(5-phospho-D-ribosyl)-5-amino-4-imidazolecarboxylate carboxy-lyase (EC 4.1.1.21), encoded by MetaCyc_GI39_2464_MONOMER or MetaCyc_GI39_2465_MONOMER.
- 2 H(+) + urea + H2O <=> CO(2) + 2 NH4(+) in the intracellular. Urea amidohydrolase (EC 3.5.1.5), encoded by Isova_2265 or Isova_2266 or MetaCyc_GI39_2309_MONOMER or MetaCyc_GI39_2310_MONOMER.
- 2 H(+) + carbamoyl phosphate(2-) + ADP <=> CO(2) + NH4(+) + ATP in the intracellular. ATP:carbamate phosphotransferase (EC 2.7.2.2), no gene assigned.
- H(+) + H2O + 2'-deoxyadenosine <=> NH4(+) + 2'-deoxyinosine in the intracellular. Deoxyadenosine aminohydrolase (EC 3.5.4.17, 3.5.4.4), encoded by Isova_0635 or Isova_0972 or MetaCyc_GI39_646_MONOMER or MetaCyc_GI39_985_MONOMER.
- hypoxanthine + 2-deoxy-alpha-D-ribose 1-phosphate(2-) <=> phosphate + 2'-deoxyinosine in the intracellular. Deoxyinosine:orthophosphate ribosyltransferase (EC 2.4.2.1, 2.4.2.4), encoded by Isova_0977.
- H(+) + H2O + adenosine <=> NH4(+) + inosine in the intracellular. Adenosine aminohydrolase (EC 3.5.4.4), encoded by Isova_0635 or Isova_0972 or MetaCyc_GI39_646_MONOMER or MetaCyc_GI39_985_MONOMER.
- inosine + phosphate <=> IMP(2-) + H2O in the intracellular. Inosine 5'-monophosphate phosphohydrolase (EC 3.1.3.1, 3.1.3.31, 3.1.3.5), encoded by Isova_1438 or Isova_2941.
- H(+) + IMP(2-) + L-aspartate(1-) + GTP <=> 2 H(+) + GDP(2-) + N(6)-(1,2-dicarboxylatoethyl)-AMP(4-) + phosphate in the intracellular. IMP:L-aspartate ligase (GDP-forming) (EC 6.3.4.4), encoded by Isova_0313 or MetaCyc_GI39_316_MONOMER.
- AMP + fumarate(2-) <=> N(6)-(1,2-dicarboxylatoethyl)-AMP(4-) in the intracellular. N6-(1,2-dicarboxyethyl)AMP AMP-lyase (fumarate-forming) (EC 4.3.2.2), encoded by Isova_0240 or MetaCyc_GI39_206_MONOMER or MetaCyc_GI39_242_MONOMER.
- H(+) + GMP(3-) + ATP <=> GDP(2-) + ADP in the intracellular. ATP:GMP phosphotransferase (EC 2.7.4.8), encoded by Isova_1602 or MetaCyc_GI39_1629_MONOMER.
- A 3'-phosphopolynucleotide + phosphate <=> GDP(2-) + A 3'-phosphopolynucleotide in the intracellular. polyribonucleotide:phosphate guanylyltransferase (EC 2.7.7.8), encoded by Isova_1224.
- A 3'-phosphopolynucleotide + phosphate <=> A 3'-phosphopolynucleotide + ADP in the intracellular. polyribonucleotide:phosphate adenylyltransferase (EC 2.7.7.8), encoded by Isova_1224.
- ATP + A 3'-phosphopolynucleotide <=> diphosphate(3-) + A 3'-phosphopolynucleotide in the intracellular. ATP:polynucleotide adenylyltransferase (EC 2.7.7.19, 2.7.7.48, 2.7.7.6), encoded by Isova_0650 or Isova_0651 or Isova_0684 or Isova_1601.
- A 3'-phosphopolynucleotide + GTP <=> diphosphate(3-) + A 3'-phosphopolynucleotide in the intracellular. GTP:RNA guanylyltransferase (DNA-directed) (EC 2.7.7.48, 2.7.7.6), encoded by Isova_0650 or Isova_0651 or Isova_0684 or Isova_1601.
- ATP <=> diphosphate(3-) + 3',5'-cyclic AMP(1-) in the intracellular. ATP diphosphate-lyase (cyclizing; 3',5'-cyclic-AMP-forming) (EC 4.6.1.1), encoded by Isova_0992 or MetaCyc_GI39_1005_MONOMER.
- diphosphate(3-) + DNA <=> dATP + DNA in the intracellular. Deoxyadenosine 5'-triphosphate:DNA deoxynucleotidyltransferase (DNA-directed) (EC 2.7.7.7), encoded by Isova_0002 or Isova_0427 or Isova_0721 or Isova_0880 or Isova_1302 or Isova_1470 or Isova_1819 or Isova_1884 or Isova_1993 or Isova_2736.
- ATP + dADP <=> dATP + ADP in the intracellular. ATP:dADP phosphotransferase (EC 2.7.4.6), encoded by Isova_1177 or Isova_1466 or MetaCyc_GI39_1198_MONOMER.
- pyruvate + dATP <=> H(+) + dADP + phosphoenolpyruvate in the intracellular. dATP:pyruvate 2-O-phosphotransferase (EC 2.7.1.40), encoded by Isova_1466 or Isova_1177.
- thioredoxin + ADP <=> thioredoxin disulfide + H2O + dADP in the intracellular. 2'-Deoxyadenosine 5'-diphosphate:oxidized-thioredoxin 2'-oxidoreductase (EC 1.17.4.1), encoded by Isova_2282 or Isova_2283 or MetaCyc_GI39_2326_MONOMER.
- dADP + ADP <=> ATP + dAMP in the intracellular. ATP:dAMP phosphotransferase (EC 2.7.4.11, 2.7.4.3), encoded by Isova_0678.
- H2O + dAMP <=> 2'-deoxyadenosine + phosphate in the intracellular. 2'-Deoxyadenosine 5'-monophosphate phosphohydrolase (EC 3.1.3.5), encoded by Isova_1438 or Isova_2941.
- adenine + 2-deoxy-alpha-D-ribose 1-phosphate(2-) <=> 2'-deoxyadenosine + phosphate in the intracellular. Deoxyadenosine:orthophosphate ribosyltransferase (EC 2.4.2.1, 2.4.2.4), encoded by Isova_0977.
- H(+) + dAMP + ADP <=> ATP + 2'-deoxyadenosine in the intracellular. ATP:deoxyadenosine 5'-phosphotransferase (EC 2.7.1.74, 2.7.1.76), encoded by Isova_1438 or Isova_2941.
- pyruvate + dGTP(3-) <=> H(+) + dGDP + phosphoenolpyruvate in the intracellular. dGTP:pyruvate 2-O-phosphotransferase (EC 2.7.1.40), encoded by Isova_1466 or Isova_1177.
- H(+) + ATP + dGDP <=> dGTP(3-) + ADP in the intracellular. ATP:dGDP phosphotransferase (EC 2.7.4.6), encoded by Isova_1177 or Isova_1466 or MetaCyc_GI39_1198_MONOMER.
- diphosphate(3-) + DNA <=> dGTP(3-) + DNA in the intracellular. Deoxyguanosine 5'-triphosphate:DNA deoxynucleotidyltransferase (DNA-directed) (EC 2.7.7.7), encoded by Isova_0002 or Isova_0427 or Isova_0721 or Isova_0880 or Isova_1302 or Isova_1470 or Isova_1819 or Isova_1884 or Isova_1993 or Isova_2736.
- adenine + 5-phosphoribosyl diphosphate <=> diphosphate(3-) + AMP in the intracellular. AMP:diphosphate phospho-D-ribosyltransferase (EC 2.4.2.7, 2.4.2.8), encoded by Isova_1649 or MetaCyc_GI39_1676_MONOMER.
- 2 H(+) + diphosphate(3-) + GMP(3-) + AMP <=> NH4(+) + 5'-xanthylate(2-) + ATP in the intracellular. Xanthosine-5'-phosphate:ammonia ligase (AMP-forming) (EC 6.3.4.1, 6.3.5.2), encoded by Isova_0740 or Isova_2713 or MetaCyc_GI39_752_MONOMER.
- H(+) + NADH(2-) + 5'-xanthylate(2-) <=> IMP(2-) + H2O + NAD(+) in the intracellular. IMP:NAD+ oxidoreductase (EC 1.1.1.205), encoded by Isova_0718 or Isova_0722 or Isova_1765 or MetaCyc_GI39_734_MONOMER or MetaCyc_GI39_730_MONOMER or MetaCyc_GI39_1798_MONOMER.
- hypoxanthine + 5-phosphoribosyl diphosphate <=> diphosphate(3-) + IMP(2-) in the intracellular. IMP:diphosphate phospho-D-ribosyltransferase (EC 2.4.2.8), encoded by Isova_2657 or MetaCyc_GI39_2706_MONOMER.
- H2O + ITP(3-) <=> H(+) + diphosphate(3-) + IMP(2-) in the intracellular. Inosine 5'-triphosphate pyrophosphohydrolase (EC 3.6.1.-, 3.6.1.19, 3.6.1.8), encoded by Isova_1031.
- IMP(2-) + H2O <=> 5-formamido-1-(5-phospho-D-ribosyl)imidazole-4-carboxamide(2-) in the intracellular. IMP 1,2-hydrolase (decyclizing) (EC 2.1.2.3, 3.5.4.10), encoded by Isova_0766 or MetaCyc_GI39_778_MONOMER.
- 10-formyltetrahydrofolate(2-) + 5-amino-1-(5-phospho-D-ribosyl)imidazole-4-carboxamide(2-) <=> 5-formamido-1-(5-phospho-D-ribosyl)imidazole-4-carboxamide(2-) + (6S)-5,6,7,8-tetrahydrofolate in the intracellular. 10-Formyltetrahydrofolate:5'-phosphoribosyl-5-amino-4-imidazolecarboxamide formyltransferase (EC 2.1.2.3), encoded by Isova_0766 or Isova_0764 or MetaCyc_GI39_778_MONOMER.
- ATP + 5-amino-1-(5-phospho-D-ribosyl)imidazole-4-carboxamide(2-) + formate <=> 5-formamido-1-(5-phospho-D-ribosyl)imidazole-4-carboxamide(2-) + ADP + phosphate in the intracellular. 5-formaminoimidazole-4-carboxamide-1-beta-D-ribofuranosyl 5'-monophosphate synthetase (EC 6.3.4.-), encoded by Isova_0766.
- H(+) + N(2)-formyl-N(1)-(5-phospho-D-ribosyl)glycinamide(2-) + (6S)-5,6,7,8-tetrahydrofolate <=> 10-formyltetrahydrofolate(2-) + N(1)-(5-phospho-D-ribosyl)glycinamide(1-) in the intracellular. 10-Formyltetrahydrofolate:5'-phosphoribosylglycinamide formyltransferase (EC 2.1.2.2), encoded by Isova_0764 or Isova_0766 or MetaCyc_GI39_776_MONOMER.
- H(+) + N(1)-(5-phospho-D-ribosyl)glycinamide(1-) + ADP + phosphate <=> glycine + ATP + 5-phosphonato-D-ribosylaminium(1-) in the intracellular. 5-Phospho-D-ribosylamine:glycine ligase (ADP-forming) (EC 6.3.4.13), encoded by Isova_0314 or MetaCyc_GI39_317_MONOMER.
- hypoxanthine + D-ribose 5-phosphate <=> IMP(2-) + H2O in the intracellular. 5'-Inosinate phosphoribohydrolase (EC 3.2.2.12), encoded by Isova_2657.
- 9H-xanthine + 5-phosphoribosyl diphosphate <=> diphosphate(3-) + 5'-xanthylate(2-) in the intracellular. XMP:pyrophosphate phosphoribosyltransferase (EC 2.4.2.22, 2.4.2.8), encoded by Isova_2657.
- guanine + 5-phosphoribosyl diphosphate <=> diphosphate(3-) + GMP(3-) in the intracellular. GMP:diphosphate 5-phospho-alpha-D-ribosyltransferase (EC 2.4.2.22, 2.4.2.7, 2.4.2.8), encoded by Isova_2657 or Isova_1649 or MetaCyc_GI39_2706_MONOMER.
- guanosine + phosphate <=> GMP(3-) + H2O in the intracellular. Guanosine 5'-monophosphate phosphohydrolase (EC 3.1.3.1, 3.1.3.2, 3.1.3.25, 3.1.3.31, 3.1.3.5, 3.1.3.6, 3.6.1.11), encoded by Isova_1438 or Isova_2941.
- H2O + GTP <=> H(+) + diphosphate(3-) + GMP(3-) in the intracellular. GTP diphosphohydrolase (diphosphate-forming) (EC 3.5.4.25, 3.6.1.19, 3.6.1.55, 3.6.1.8, 3.6.1.9), encoded by Isova_1031.
- H(+) + ATP + sulfate <=> diphosphate(3-) + adenosine 5'-phosphosulfate in the intracellular. ATP:sulfate adenylyltransferase (EC 2.7.7.4), encoded by Isova_2377 or Isova_2378 or Isova_2381 or MetaCyc_GI39_667_MONOMER or MetaCyc_GI39_2422_MONOMER or MetaCyc_GI39_2423_MONOMER.
- H(+) + 3'-phosphoadenosine-5'-phosphosulfate + ADP <=> adenosine 5'-phosphosulfate + ATP in the intracellular. ATP:adenylylsulfate 3'-phosphotransferase (EC 2.7.1.25), encoded by Isova_2377 or Isova_2379 or MetaCyc_GI39_2426_MONOMER.
- H(+) + diphosphate(3-) + 5'-xanthylate(2-) <=> XTP(3-) + H2O in the intracellular. XTP pyrophosphohydrolase (EC 3.6.1.-, 3.6.1.19), encoded by Isova_1031.
- dITP + H2O <=> H(+) + diphosphate(3-) + dIMP in the intracellular. 2'-Deoxyinosine-5'-triphosphate pyrophosphohydrolase (EC 3.6.1.-, 3.6.1.19), encoded by Isova_1031.
- diphosphate(3-) + 3',5'-cyclic GMP(1-) <=> GTP in the intracellular. GTP diphosphate-lyase (cyclizing; 3',5'-cyclic-GMP-forming) (EC 4.6.1.1, 4.6.1.2), encoded by Isova_0992.
- 5-phosphoribosyl diphosphate + 5-amino-4-imidazolecarboxyamide <=> diphosphate(3-) + 5-amino-1-(5-phospho-D-ribosyl)imidazole-4-carboxamide(2-) in the intracellular. 1-(5'-Phosphoribosyl)-5-amino-4-imidazolecarboxamide:pyrophosphate phosphoribosyltransferase (EC 2.4.2.7), encoded by Isova_1649.
- (2S)-2-[5-amino-1-(5-O-phosphonato-beta-D-ribosyl)imidazole-4-carboxamido]succinate <=> 5-amino-1-(5-phospho-D-ribosyl)imidazole-4-carboxamide(2-) + fumarate(2-) in the intracellular. 1-(5'-Phosphoribosyl)-5-amino-4-(N-succinocarboxamide)-imidazole AMP-lyase (EC 4.3.2.2), encoded by Isova_0240 or MetaCyc_GI39_206_MONOMER or MetaCyc_GI39_242_MONOMER.
- H(+) + guanosine 3',5'-bis(diphosphate) + H2O <=> diphosphate(3-) + GDP(2-) in the intracellular. guanosine-3',5'-bis(diphosphate) 3'-diphosphohydrolase (EC 3.1.7.2), encoded by MetaCyc_GI39_1675_MONOMER.
- H(+) + GTP + ADP <=> ATP + GDP(2-) in the intracellular. ATP:GDP phosphotransferase (EC 2.7.4.6, 2.7.4.8), encoded by Isova_1177 or Isova_1466 or MetaCyc_GI39_1198_MONOMER.
- H(+) + H2O + GTP <=> H(+) + GDP(2-) + phosphate in the intracellular. GTP phosphohydrolase (EC 3.6.1.15, 3.6.1.3, 3.6.1.5, 3.6.5.-, 3.6.5.1, 3.6.5.2, 3.6.5.3, 3.6.5.4, 3.6.5.5, 3.6.5.6, 3.6.5.n1), no gene assigned.
- H2O + 5'-xanthylate(2-) <=> xanthosine + phosphate in the intracellular. Xanthosine 5'-phosphate phosphohydrolase (EC 3.1.3.5), encoded by Isova_1438 or Isova_2941.
- 9H-xanthine + alpha-D-ribose 1-phosphate(2-) <=> xanthosine + phosphate in the intracellular. Xanthosine:orthophosphate ribosyltransferase (EC 2.4.2.-, 2.4.2.1), encoded by Isova_0977 or MetaCyc_GI39_990_MONOMER.
- hypoxanthine + alpha-D-ribose 1-phosphate(2-) <=> inosine + phosphate in the intracellular. inosine:phosphate alpha-D-ribosyltransferase (EC 2.4.2.1, 2.4.2.15, 2.4.2.44), encoded by Isova_0977.
- H(+) + AMP + 5-phosphoribosyl diphosphate <=> ATP + D-ribose 5-phosphate in the intracellular. ATP:D-ribose-5-phosphate diphosphotransferase (EC 2.7.6.1), encoded by Isova_2504 or MetaCyc_GI39_2549_MONOMER.
- alpha-D-ribose 1-phosphate(2-) <=> D-ribose 5-phosphate in the intracellular. D-Ribose 1,5-phosphomutase (EC 5.4.2.2, 5.4.2.7), encoded by Isova_0234.
- H2O + ADP-D-ribose <=> 2 H(+) + AMP + D-ribose 5-phosphate in the intracellular. ADP-ribose ribophosphohydrolase (EC 3.6.1.-, 3.6.1.13, 3.6.1.21, 3.6.1.53), encoded by Isova_1361.
- H(+) + (2S)-2-[5-amino-1-(5-O-phosphonato-beta-D-ribosyl)imidazole-4-carboxamido]succinate + ADP + phosphate <=> ATP + L-aspartate(1-) + 5-amino-1-(5-phosphonato-D-ribosyl)imidazole-4-carboxylate in the intracellular. 1-(5-Phosphoribosyl)-5-amino-4-carboxyimidazole:L-aspartate ligase (ADP-forming) (EC 6.3.2.6), encoded by Isova_0316 or MetaCyc_GI39_319_MONOMER.
- 5-amino-1-(5-phosphonato-D-ribosyl)imidazole-4-carboxylate <=> 5-carboxylatoamino-1-(5-O-phosphonato-D-ribosyl)imidazole(3-) in the intracellular. 5-carboxyamino-1-(5-phospho-D-ribosyl)imidazole carboxymutase (EC 5.4.99.18), encoded by Isova_2419 or MetaCyc_GI39_2464_MONOMER.
- ATP + ADP <=> ATP + ADP in the intracellular. ATP:ADP phosphatransferase (EC 2.4.2.12, 2.7.4.6, 3.6.4.10), encoded by Isova_1177 or Isova_1466.
- AMP + ATP <=> 2 ADP in the intracellular. ATP:AMP phosphotransferase (EC 2.7.4.3), encoded by Isova_0678 or MetaCyc_GI39_690_MONOMER.
- H(+) + ATP + IDP <=> ITP(3-) + ADP in the intracellular. ATP:IDP phosphotransferase (EC 2.7.4.6), encoded by Isova_1177.
- 2 H(+) + guanosine 3',5'-bis(diphosphate) + phosphate <=> H(+) + guanosine 3'-diphosphate 5'-triphosphate + H2O in the intracellular. guanosine 3'-diphosphate 5'-triphosphate 5'-phosphohydrolase (EC 3.6.1.11, 3.6.1.40), encoded by Isova_2494 or Isova_2856.
- H(+) + AMP + guanosine 3'-diphosphate 5'-triphosphate <=> ATP + GTP in the intracellular. ATP:GTP 3'-diphosphotransferase (EC 2.7.6.5), encoded by Isova_1648 or MetaCyc_GI39_1675_MONOMER.
- H2O + 2',3'-cyclic GMP <=> H(+) + 3'-GMP in the intracellular. 2',3'-Cyclic GMP 3'-nucleotidohydrolase (EC 3.1.4.16), encoded by Isova_1949.
- H2O + 2',3'-cyclic AMP <=> H(+) + 3'-AMP in the intracellular. 2',3'-Cyclic AMP 3'-nucleotidohydrolase (EC 3.1.4.16), encoded by Isova_1949.
- dIDP + ATP <=> dITP + ADP in the intracellular. ATP:dIDP phosphotransferase (EC 2.7.4.6), encoded by Isova_1177.
- H(+) + AMP + ADP <=> adenosine + ATP in the intracellular. ATP:adenosine 5'-phosphotransferase (EC 2.7.1.20, 2.7.1.74), encoded by Isova_1438 or Isova_2941.
- adenosine + phosphate <=> AMP + H2O in the intracellular. Adenosine 5'-monophosphate phosphohydrolase (EC 3.1.3.1, 3.1.3.2, 3.1.3.31, 3.1.3.5, 3.1.3.6, 3.6.1.11, 3.6.1.5, 3.6.1.9), encoded by Isova_1438 or Isova_2941.
- adenosine + phosphate <=> adenine + alpha-D-ribose 1-phosphate(2-) in the intracellular. Adenosine:phosphate alpha-D-ribosyltransferase (EC 2.4.2.1, 2.4.2.28), encoded by Isova_0977.
- H2O + adenosine <=> adenine + beta-D-ribose in the intracellular. Adenosine ribohydrolase (EC 3.2.2.1, 3.2.2.7, 3.2.2.8), encoded by Isova_0977.
- guanine + alpha-D-ribose 1-phosphate(2-) <=> guanosine + phosphate in the intracellular. guanosine:phosphate alpha-D-ribosyltransferase (EC 2.4.2.1, 2.4.2.15), encoded by Isova_0977 or MetaCyc_GI39_990_MONOMER.
- H2O + ATP <=> H(+) + ADP + phosphate in the intracellular. ATP phosphohydrolase (EC 3.6.3.6), encoded by MetaCyc_GI39_2705_MONOMER or MetaCyc_GI39_607_MONOMER or MetaCyc_GI39_1153_MONOMER or MetaCyc_GI39_1301_MONOMER or MetaCyc_GI39_1565_MONOMER or MetaCyc_GI39_1045_MONOMER or MetaCyc_GI39_1471_MONOMER or MetaCyc_GI39_1059_MONOMER.

Genes: Isova_1466, Isova_1177, MetaCyc_GI39_1491_MONOMER, Isova_2504, MetaCyc_GI39_2549_MONOMER, Isova_0234, Isova_2282, Isova_2283, MetaCyc_GI39_2327_MONOMER, Isova_0348, MetaCyc_GI39_351_MONOMER, Isova_0314, MetaCyc_GI39_317_MONOMER, Isova_0764, Isova_0766, MetaCyc_GI39_776_MONOMER, Isova_0349, MetaCyc_GI39_352_MONOMER, MetaCyc_GI39_778_MONOMER, Isova_0240, MetaCyc_GI39_206_MONOMER, MetaCyc_GI39_242_MONOMER, Isova_0316, MetaCyc_GI39_319_MONOMER, Isova_1224, Isova_0992, MetaCyc_GI39_1005_MONOMER, Isova_0650, Isova_0651, Isova_0684, Isova_1601, Isova_0002, Isova_0427, Isova_0721, Isova_0880, Isova_1302, Isova_1470, Isova_1819, Isova_1884, Isova_1993, Isova_2736, MetaCyc_GI39_1198_MONOMER, MetaCyc_GI39_2326_MONOMER, Isova_0678, MetaCyc_GI39_690_MONOMER, Isova_0313, MetaCyc_GI39_316_MONOMER, Isova_1438, Isova_2941, Isova_1649, MetaCyc_GI39_1676_MONOMER, Isova_0635, Isova_0972, MetaCyc_GI39_646_MONOMER, MetaCyc_GI39_985_MONOMER, Isova_0977, MetaCyc_GI39_990_MONOMER, Isova_0718, Isova_0722, Isova_1765, MetaCyc_GI39_734_MONOMER, MetaCyc_GI39_730_MONOMER, MetaCyc_GI39_1798_MONOMER, Isova_0740, Isova_2713, MetaCyc_GI39_752_MONOMER, MetaCyc_GI39_1684_MONOMER, MetaCyc_GI39_2650_MONOMER, MetaCyc_GI39_2763_MONOMER, Isova_2657, MetaCyc_GI39_2706_MONOMER, Isova_1602, MetaCyc_GI39_1629_MONOMER, Isova_2265, Isova_2266, MetaCyc_GI39_2309_MONOMER, MetaCyc_GI39_2310_MONOMER, Isova_2494, Isova_2856, Isova_1648, MetaCyc_GI39_1675_MONOMER, Isova_2377, Isova_2378, Isova_2381, MetaCyc_GI39_667_MONOMER, MetaCyc_GI39_2422_MONOMER, MetaCyc_GI39_2423_MONOMER, Isova_2379, MetaCyc_GI39_2426_MONOMER, Isova_0319, Isova_0320, Isova_0340, MetaCyc_GI39_322_MONOMER, MetaCyc_GI39_323_MONOMER, MetaCyc_GI39_343_MONOMER, Isova_1031, Isova_1949, Isova_1938, Isova_1361, Isova_2420, MetaCyc_GI39_2465_MONOMER, Isova_2419, MetaCyc_GI39_2464_MONOMER, MetaCyc_GI39_2705_MONOMER, MetaCyc_GI39_607_MONOMER, MetaCyc_GI39_1153_MONOMER, MetaCyc_GI39_1301_MONOMER, MetaCyc_GI39_1565_MONOMER, MetaCyc_GI39_1045_MONOMER, MetaCyc_GI39_1471_MONOMER, MetaCyc_GI39_1059_MONOMER